One subsystem of Path2Models BMID000000140223, a genome-scale metabolic model of Haemophilus somnus (strain 129Pt): 15 reactions and 20 genes.
The model assigns no subsystems; reactions are grouped by the KEGG pathway of their KEGG reaction, so a group may be only a fragment of its pathway. Arrows are two-way because the pipeline did not curate directions.

- ATP + L-aspartate(1-) <=> 4-phosphonato-L-aspartic acid(2-) + ADP in the intracellular. ATP:L-aspartate 4-phosphotransferase (EC 2.7.2.4), encoded by HS_1214 or MetaCyc_GJ7V_1256_MONOMER. KEGG R00480.
- H(+) + 4-phosphonato-L-aspartic acid(2-) + NADPH <=> L-aspartate 4-semialdehyde + NADP(+) + phosphate in the intracellular. L-Aspartate-4-semialdehyde:NADP+ oxidoreductase (phosphorylating) (EC 1.2.1.11), encoded by HS_1552 or MetaCyc_GJ7V_915_MONOMER or MetaCyc_GJ7V_1623_MONOMER. KEGG R02291.
- H(+) + NADH(2-) + L-aspartate 4-semialdehyde <=> L-homoserine zwitterion + NAD(+) in the intracellular. L-Homoserine:NAD+ oxidoreductase (EC 1.1.1.3), encoded by HS_1214. KEGG R01773.
- H(+) + L-aspartate 4-semialdehyde + NADPH <=> L-homoserine zwitterion + NADP(+) in the intracellular. L-homoserine:NADP+ oxidoreductase (EC 1.1.1.3), encoded by HS_1214 or MetaCyc_GJ7V_1256_MONOMER. KEGG R01775.
- H(+) + NADPH + (S)-2,3-dihydrodipicolinate <=> (S)-2,3,4,5-tetrahydrodipicolinate(2-) + NADP(+) in the intracellular. 2,3,4,5-Tetrahydrodipicolinate:NADP+ oxidoreductase (EC 1.3.1.26), encoded by HS_0835. KEGG R04199.
- H(+) + NADH(2-) + (S)-2,3-dihydrodipicolinate <=> (S)-2,3,4,5-tetrahydrodipicolinate(2-) + NAD(+) in the intracellular. 2,3,4,5-Tetrahydrodipicolinate:NAD+ oxidoreductase (EC 1.3.1.26), encoded by HS_0835. KEGG R04198.
- H2O + (S)-2,3,4,5-tetrahydrodipicolinate(2-) + succinyl-CoA(5-) <=> CoA + L-2-succinylamino-6-oxoheptanedioate(3-) in the intracellular. Succinyl-CoA:2,3,4,5-tetrahydropyridine-2,6-dicarboxylate N-succinyltransferase (EC 2.3.1.117), encoded by HS_0785. KEGG R04365.
- L-2-succinylamino-6-oxoheptanedioate(3-) + L-glutamate <=> N-(3-carboxylatopropionyl)-LL-2,6-diaminopimelate(2-) + 2-oxoglutarate in the intracellular. N-Succinyl-L-2,6-diaminoheptanedioate:2-oxoglutarate amino-transferase (EC 2.6.1.17), encoded by MetaCyc_GJ7V_960_MONOMER. KEGG R04475.
- succinate(2-) + (2S,6S)-2,6-diaminopimelic acid dizwitterion <=> N-(3-carboxylatopropionyl)-LL-2,6-diaminopimelate(2-) + H2O in the intracellular. N-Succinyl-LL-2,6-diaminoheptanedioate amidohydrolase (EC 3.5.1.18), encoded by HS_0578 or MetaCyc_GJ7V_603_MONOMER. KEGG R02734.
- H(+) + H2O + (S)-2,3,4,5-tetrahydrodipicolinate(2-) <=> (S)-2-amino-6-oxopimelate in the intracellular. R04336 (EC 3.5.99.-), no gene assigned. KEGG R04336.
- pyruvate + L-aspartate 4-semialdehyde <=> H(+) + H2O + (4S)-4-hydroxy-2,3,4,5-tetrahydro-(2S)-dipicolinate in the intracellular. L-aspartate-4-semialdehyde hydro-lyase [adding pyruvate and cyclizing; (2S,4S)-4-hydroxy-2,3,4,5-tetrahydrodipicolinate-forming] (EC 4.3.3.-, 4.3.3.7), encoded by HS_0492 or MetaCyc_GJ7V_515_MONOMER. KEGG R10147.
- H(+) + UDP-N-acetylmuramoyl-L-alanyl-D-glutamyl-6-carboxy-L-lysyl-D-alanyl-D-alanine + ADP + phosphate <=> UDP-N-acetylmuramoyl-L-alanyl-D-gamma-glutamyl-meso-2,6-diaminoheptanedioate(4-) + ATP + D-alanyl-D-alanine in the intracellular. UDP-N-acetylmuramoyl-L-alanyl-D-glutamyl-meso-2,6-diaminoheptanedioate:D-alanyl-D-alanine ligase(ADP-forming) (EC 6.3.2.10, 6.3.2.15), encoded by HS_0354 or MetaCyc_GJ7V_371_MONOMER. KEGG R04617.
- H(+) + UDP-N-acetylmuramoyl-L-alanyl-D-gamma-glutamyl-meso-2,6-diaminoheptanedioate(4-) + ADP + phosphate <=> ATP + meso-2,6-diaminopimelic acid dizwitterion + UDP-N-acetylmuramoyl-L-alanyl-D-glutamate(4-) in the intracellular. UDP-N-acetylmuramoyl-L-alanyl-D-glutamate:(L)-meso-2,6-diaminoheptanedioate gamma-ligase (ADP-forming) (EC 6.3.2.13), encoded by HS_0353 or MetaCyc_GJ7V_370_MONOMER. KEGG R02788.
- (2S,6S)-2,6-diaminopimelic acid dizwitterion <=> meso-2,6-diaminopimelic acid dizwitterion in the intracellular. LL-2,6-Diaminoheptanedioate 2-epimerase (EC 5.1.1.7), encoded by HS_1610 or MetaCyc_GJ7V_1691_MONOMER. KEGG R02735.
- H(+) + meso-2,6-diaminopimelic acid dizwitterion <=> CO(2) + L-lysinium(1+) in the intracellular. meso-2,6-diaminoheptanedioate carboxy-lyase (L-lysine-forming) (EC 4.1.1.20), encoded by HS_1713 or MetaCyc_GJ7V_1794_MONOMER. KEGG R00451.

Genes: HS_1214, MetaCyc_GJ7V_1256_MONOMER, HS_1552, MetaCyc_GJ7V_915_MONOMER, MetaCyc_GJ7V_1623_MONOMER, HS_0354, MetaCyc_GJ7V_371_MONOMER, HS_0492, MetaCyc_GJ7V_515_MONOMER, HS_0835, HS_0785, HS_0578, MetaCyc_GJ7V_603_MONOMER, HS_1610, MetaCyc_GJ7V_1691_MONOMER, HS_1713, MetaCyc_GJ7V_1794_MONOMER, HS_0353, MetaCyc_GJ7V_370_MONOMER, MetaCyc_GJ7V_960_MONOMER

Subsystem: Lysine biosynthesis